A KEGG organism pathway
Organism: Vibrio cholerae O1 MJ-1236 (Prokaryotes > Bacteria > other Gammaproteobacteria > Vibrio)
Genes are placed on KEGG's reference pathway by orthology. The organism may not use every step.

## Reaction sequence 1
1) Pyruvate => (S)-2-Acetolactate. (S)-2-Acetolactate + CO2 <=> 2 Pyruvate (R00226, EC 2.2.1.6). Catalysed by acetolactate synthase I/II/III large subunit: VCD_001499, VCD_001873, VCD_002786; acetolactate synthase I/III small subunit: VCD_001874; acetolactate synthase II small subunit: VCD_001498.
2) (S)-2-Acetolactate <=> 3-Hydroxy-3-methyl-2-oxobutanoic acid (R05071, EC 1.1.1.86). Catalysed by ketol-acid reductoisomerase: VCD_001447.
3) 3-Hydroxy-3-methyl-2-oxobutanoic acid => (R)-2,3-Dihydroxy-3-methylbutanoate. (R)-2,3-Dihydroxy-3-methylbutanoate + NADP+ <=> 3-Hydroxy-3-methyl-2-oxobutanoic acid + NADPH + H+ (R04440, EC 1.1.1.86). Catalysed by ketol-acid reductoisomerase: VCD_001447.
Alternative to steps 2-3: (S)-2-Acetolactate => (R)-2,3-Dihydroxy-3-methylbutanoate. (R)-2,3-Dihydroxy-3-methylbutanoate + NADP+ <=> (S)-2-Acetolactate + NADPH + H+ (R04439, EC 1.1.1.86). Catalysed by ketol-acid reductoisomerase: VCD_001447.
4) (R)-2,3-Dihydroxy-3-methylbutanoate => 3-Methyl-2-oxobutanoic acid. (R)-2,3-Dihydroxy-3-methylbutanoate <=> 3-Methyl-2-oxobutanoic acid + H2O (R04441, EC 4.2.1.9). Catalysed by dihydroxy-acid dehydratase: VCD_001496.
5) 3-Methyl-2-oxobutanoic acid <=> L-Valine. L-Valine + 2-Oxoglutarate <=> 3-Methyl-2-oxobutanoic acid + L-Glutamate (R01214, EC 2.6.1.42). Catalysed by branched-chain amino acid aminotransferase: VCD_001497.
6) New starting compound: 2-Oxobutanoate => (S)-2-Aceto-2-hydroxybutanoate. Pyruvate + 2-Oxobutanoate <=> (S)-2-Aceto-2-hydroxybutanoate + CO2 (R08648, EC 2.2.1.6). Catalysed by acetolactate synthase I/II/III large subunit: VCD_001499, VCD_001873, VCD_002786; acetolactate synthase I/III small subunit: VCD_001874; acetolactate synthase II small subunit: VCD_001498.
7) (S)-2-Aceto-2-hydroxybutanoate <=> (R)-3-Hydroxy-3-methyl-2-oxopentanoate (R05069, EC 1.1.1.86). Catalysed by ketol-acid reductoisomerase: VCD_001447.
8) (R)-3-Hydroxy-3-methyl-2-oxopentanoate => (R)-2,3-Dihydroxy-3-methylpentanoate. (R)-2,3-Dihydroxy-3-methylpentanoate + NADP+ <=> (R)-3-Hydroxy-3-methyl-2-oxopentanoate + NADPH + H+ (R05068, EC 1.1.1.86). Catalysed by ketol-acid reductoisomerase: VCD_001447.
9) (R)-2,3-Dihydroxy-3-methylpentanoate => (S)-3-Methyl-2-oxopentanoic acid. (R)-2,3-Dihydroxy-3-methylpentanoate <=> (S)-3-Methyl-2-oxopentanoic acid + H2O (R05070, EC 4.2.1.9). Catalysed by dihydroxy-acid dehydratase: VCD_001496.
10) (S)-3-Methyl-2-oxopentanoic acid <=> L-Isoleucine. L-Isoleucine + 2-Oxoglutarate <=> (S)-3-Methyl-2-oxopentanoic acid + L-Glutamate (R02199, EC 2.6.1.42). Catalysed by branched-chain amino acid aminotransferase: VCD_001497.

## Reaction sequence 2
1) L-Aspartate => 4-Phospho-L-aspartate. ATP + L-Aspartate <=> ADP + 4-Phospho-L-aspartate (R00480, EC 2.7.2.4). Catalysed by aspartate kinase: VCD_000502, VCD_001058, VCD_001232; bifunctional aspartokinase / homoserine dehydrogenase 1: VCD_001985; bifunctional aspartokinase / homoserine dehydrogenase 2: VCD_001684.
2) 4-Phospho-L-aspartate => L-Aspartate 4-semialdehyde. L-Aspartate 4-semialdehyde + Orthophosphate + NADP+ <=> 4-Phospho-L-aspartate + NADPH + H+ (R02291, EC 1.2.1.11). Catalysed by aspartate-semialdehyde dehydrogenase: VCD_002262, VCD_002331.
3) L-Aspartate 4-semialdehyde => (2S,4S)-4-Hydroxy-2,3,4,5-tetrahydrodipicolinate. L-Aspartate 4-semialdehyde + Pyruvate <=> (2S,4S)-4-Hydroxy-2,3,4,5-tetrahydrodipicolinate + H2O (R10147, EC 4.3.3.7). Catalysed by 4-hydroxy-tetrahydrodipicolinate synthase: VCD_002217.
4) (2S,4S)-4-Hydroxy-2,3,4,5-tetrahydrodipicolinate => 2,3,4,5-Tetrahydrodipicolinate. 2,3,4,5-Tetrahydrodipicolinate + NAD+ + H2O <=> (2S,4S)-4-Hydroxy-2,3,4,5-tetrahydrodipicolinate + NADH + H+ (R04198, EC 1.17.1.8). Catalysed by 4-hydroxy-tetrahydrodipicolinate reductase: VCD_001961. Alternatively: 2,3,4,5-Tetrahydrodipicolinate + NADP+ + H2O <=> (2S,4S)-4-Hydroxy-2,3,4,5-tetrahydrodipicolinate + NADPH + H+ (R04199, EC 1.17.1.8). Catalysed by 4-hydroxy-tetrahydrodipicolinate reductase: VCD_001961.
5) 2,3,4,5-Tetrahydrodipicolinate => N-Succinyl-2-L-amino-6-oxoheptanedioate. Succinyl-CoA + 2,3,4,5-Tetrahydrodipicolinate + H2O <=> CoA + N-Succinyl-2-L-amino-6-oxoheptanedioate (R04365, EC 2.3.1.117). Catalysed by 2,3,4,5-tetrahydropyridine-2,6-dicarboxylate N-succinyltransferase: VCD_002019.
6) N-Succinyl-2-L-amino-6-oxoheptanedioate => N-Succinyl-LL-2,6-diaminoheptanedioate. N-Succinyl-LL-2,6-diaminoheptanedioate + 2-Oxoglutarate <=> N-Succinyl-2-L-amino-6-oxoheptanedioate + L-Glutamate (R04475, EC 2.6.1.17). Catalysed by acetylornithine/N-succinyldiaminopimelate aminotransferase: VCD_001745.
7) N-Succinyl-LL-2,6-diaminoheptanedioate => LL-2,6-Diaminoheptanedioate. N-Succinyl-LL-2,6-diaminoheptanedioate + H2O <=> Succinate + LL-2,6-Diaminoheptanedioate (R02734, EC 3.5.1.18). Catalysed by succinyl-diaminopimelate desuccinylase: VCD_002221.
8) LL-2,6-Diaminoheptanedioate <=> meso-2,6-Diaminoheptanedioate (R02735, EC 5.1.1.7). Catalysed by diaminopimelate epimerase: VCD_001586.
9) meso-2,6-Diaminoheptanedioate => L-Lysine. meso-2,6-Diaminoheptanedioate <=> L-Lysine + CO2 (R00451, EC 4.1.1.20). Catalysed by diaminopimelate decarboxylase: VCD_001585.

## Reaction sequence 3 (genes listed for only part of it)
1) L-Aspartate => 4-Phospho-L-aspartate. Reaction R00480 (VCD_000502, VCD_001058, VCD_001232, VCD_001985, VCD_001684), as in step 1 of reaction sequence 2.
2) 4-Phospho-L-aspartate => L-Aspartate 4-semialdehyde. Reaction R02291 (VCD_002262, VCD_002331), as in step 2 of reaction sequence 2.
3) L-Aspartate 4-semialdehyde => L-Homoserine. L-Homoserine + NAD+ <=> L-Aspartate 4-semialdehyde + NADH + H+ (R01773, EC 1.1.1.3). Catalysed by bifunctional aspartokinase / homoserine dehydrogenase 1: VCD_001985; bifunctional aspartokinase / homoserine dehydrogenase 2: VCD_001684. Alternatively: L-Homoserine + NADP+ <=> L-Aspartate 4-semialdehyde + NADPH + H+ (R01775, EC 1.1.1.3). Catalysed by bifunctional aspartokinase / homoserine dehydrogenase 1: VCD_001985; bifunctional aspartokinase / homoserine dehydrogenase 2: VCD_001684.
4) L-Homoserine => O-Succinyl-L-homoserine. Succinyl-CoA + L-Homoserine <=> CoA + O-Succinyl-L-homoserine (R01777, EC 2.3.1.46). Catalysed by homoserine O-succinyltransferase/O-acetyltransferase: VCD_002765.
5) O-Succinyl-L-homoserine => L-Cystathionine. O-Succinyl-L-homoserine + L-Cysteine <=> L-Cystathionine + Succinate (R03260, EC 2.5.1.48). Catalysed by cystathionine gamma-synthase: VCD_001685.
6) From the product of step 3: L-Homoserine => O-Phospho-L-homoserine. ATP + L-Homoserine <=> ADP + O-Phospho-L-homoserine (R01771, EC 2.7.1.39). Catalysed by homoserine kinase: VCD_001986.
7) O-Phospho-L-homoserine => L-Cystathionine. Reaction R13363. No gene is listed for this step.
8) L-Cystathionine => L-Homocysteine. L-Cystathionine + H2O <=> L-Homocysteine + Ammonia + Pyruvate (R01286, EC 4.4.1.13). Catalysed by cysteine-S-conjugate beta-lyase: VCD_002706.
9) L-Homocysteine => L-Methionine. 5-Methyltetrahydrofolate + L-Homocysteine <=> Tetrahydrofolate + L-Methionine (R00946, EC 2.1.1.13). Catalysed by 5-methyltetrahydrofolate--homocysteine methyltransferase: VCD_001233. Alternatively: 5-Methyltetrahydropteroyltri-L-glutamate + L-Homocysteine <=> Tetrahydropteroyltri-L-glutamate + L-Methionine (R04405, EC 2.1.1.14). Catalysed by 5-methyltetrahydropteroyltriglutamate--homocysteine methyltransferase: VCD_002674.

## Reaction sequence 4
1) 5-Phospho-alpha-D-ribose 1-diphosphate => 1-(5-Phospho-D-ribosyl)-ATP. 1-(5-Phospho-D-ribosyl)-ATP + Diphosphate <=> ATP + 5-Phospho-alpha-D-ribose 1-diphosphate (R01071, EC 2.4.2.17). Catalysed by ATP phosphoribosyltransferase: VCD_003210.
2) 1-(5-Phospho-D-ribosyl)-ATP => Phosphoribosyl-AMP. 1-(5-Phospho-D-ribosyl)-ATP + H2O <=> Phosphoribosyl-AMP + Diphosphate (R04035, EC 3.6.1.31). Catalysed by phosphoribosyl-AMP cyclohydrolase / phosphoribosyl-ATP pyrophosphohydrolase: VCD_003203.
3) Phosphoribosyl-AMP => 5-(5-Phospho-D-ribosylaminoformimino)-1-(5-phosphoribosyl)-imidazole-4-carboxamide. Phosphoribosyl-AMP + H2O <=> 5-(5-Phospho-D-ribosylaminoformimino)-1-(5-phosphoribosyl)-imidazole-4-carboxamide (R04037, EC 3.5.4.19). Catalysed by phosphoribosyl-AMP cyclohydrolase / phosphoribosyl-ATP pyrophosphohydrolase: VCD_003203.
4) 5-(5-Phospho-D-ribosylaminoformimino)-1-(5-phosphoribosyl)-imidazole-4-carboxamide <=> N-(5'-Phospho-D-1'-ribulosylformimino)-5-amino-1-(5''-phospho-D-ribosyl)-4-imidazolecarboxamide (R04640, EC 5.3.1.16). Catalysed by phosphoribosylformimino-5-aminoimidazole carboxamide ribotide isomerase: VCD_003205.
5) N-(5'-Phospho-D-1'-ribulosylformimino)-5-amino-1-(5''-phospho-D-ribosyl)-4-imidazolecarboxamide => D-erythro-1-(Imidazol-4-yl)glycerol 3-phosphate. N-(5'-Phospho-D-1'-ribulosylformimino)-5-amino-1-(5''-phospho-D-ribosyl)-4-imidazolecarboxamide + L-Glutamine <=> D-erythro-1-(Imidazol-4-yl)glycerol 3-phosphate + 1-(5'-Phosphoribosyl)-5-amino-4-imidazolecarboxamide + L-Glutamate (R04558, EC 4.3.2.10). Catalysed by imidazole glycerol-phosphate synthase subunit HisF: VCD_003204; imidazole glycerol-phosphate synthase subunit HisH: VCD_003206.
6) D-erythro-1-(Imidazol-4-yl)glycerol 3-phosphate => 3-(Imidazol-4-yl)-2-oxopropyl phosphate. D-erythro-1-(Imidazol-4-yl)glycerol 3-phosphate <=> 3-(Imidazol-4-yl)-2-oxopropyl phosphate + H2O (R03457, EC 4.2.1.19). Catalysed by imidazoleglycerol-phosphate dehydratase / histidinol-phosphatase: VCD_003207.
7) 3-(Imidazol-4-yl)-2-oxopropyl phosphate => L-Histidinol phosphate. L-Histidinol phosphate + 2-Oxoglutarate <=> 3-(Imidazol-4-yl)-2-oxopropyl phosphate + L-Glutamate (R03243, EC 2.6.1.9). Catalysed by histidinol-phosphate aminotransferase: VCD_003208.
8) L-Histidinol phosphate => L-Histidinol. L-Histidinol phosphate + H2O <=> L-Histidinol + Orthophosphate (R03013, EC 3.1.3.15). Catalysed by imidazoleglycerol-phosphate dehydratase / histidinol-phosphatase: VCD_003207.
9) L-Histidinol => L-Histidinal. L-Histidinol + NAD+ <=> L-Histidinal + NADH + H+ (R03012, EC 1.1.1.23). Catalysed by histidinol dehydrogenase: VCD_003209.
10) L-Histidinal => L-Histidine. L-Histidinal + H2O + NAD+ <=> L-Histidine + NADH + H+ (R01163, EC 1.1.1.23). Catalysed by histidinol dehydrogenase: VCD_003209.

## Reaction sequence 5
1) Phosphoenolpyruvate + D-Erythrose 4-phosphate => 2-Dehydro-3-deoxy-D-arabino-heptonate 7-phosphate. Phosphoenolpyruvate + D-Erythrose 4-phosphate + H2O <=> 2-Dehydro-3-deoxy-D-arabino-heptonate 7-phosphate + Orthophosphate (R01826, EC 2.5.1.54). Catalysed by 3-deoxy-7-phosphoheptulonate synthase: VCD_000304, VCD_002868, VCD_003626.
2) 2-Dehydro-3-deoxy-D-arabino-heptonate 7-phosphate => 3-Dehydroquinate. 2-Dehydro-3-deoxy-D-arabino-heptonate 7-phosphate <=> 3-Dehydroquinate + Orthophosphate (R03083, EC 4.2.3.4). Catalysed by 3-dehydroquinate synthase: VCD_001735.
3) 3-Dehydroquinate => 3-Dehydroshikimate. 3-Dehydroquinate <=> 3-Dehydroshikimate + H2O (R03084, EC 4.2.1.10). Catalysed by 3-dehydroquinate dehydratase II: VCD_001323.
4) 3-Dehydroshikimate => Shikimate. Shikimate + NADP+ <=> 3-Dehydroshikimate + NADPH + H+ (R02413, EC 1.1.1.25). Catalysed by shikimate dehydrogenase: VCD_001524.
5) Shikimate => Shikimate 3-phosphate. ATP + Shikimate <=> ADP + Shikimate 3-phosphate (R02412, EC 2.7.1.71). Catalysed by shikimate kinase: VCD_001734.
6) Shikimate 3-phosphate => 5-O-(1-Carboxyvinyl)-3-phosphoshikimate. Phosphoenolpyruvate + Shikimate 3-phosphate <=> Orthophosphate + 5-O-(1-Carboxyvinyl)-3-phosphoshikimate (R03460, EC 2.5.1.19). Catalysed by 3-phosphoshikimate 1-carboxyvinyltransferase: VCD_002647.
7) 5-O-(1-Carboxyvinyl)-3-phosphoshikimate => Chorismate. 5-O-(1-Carboxyvinyl)-3-phosphoshikimate <=> Chorismate + Orthophosphate (R01714, EC 4.2.3.5). Catalysed by chorismate synthase: VCD_002254.

## Reaction sequence 6
1) Chorismate => Anthranilate. Chorismate + Ammonia <=> Anthranilate + Pyruvate + H2O (R00985, EC 4.1.3.27). Catalysed by anthranilate synthase component I: VCD_003169; anthranilate synthase component II: VCD_003170. Alternatively: Chorismate + L-Glutamine <=> Anthranilate + Pyruvate + L-Glutamate (R00986, EC 4.1.3.27). Catalysed by anthranilate synthase component I: VCD_003169; anthranilate synthase component II: VCD_003170.
2) Anthranilate => N-(5-Phospho-D-ribosyl)anthranilate. N-(5-Phospho-D-ribosyl)anthranilate + Diphosphate <=> Anthranilate + 5-Phospho-alpha-D-ribose 1-diphosphate (R01073, EC 2.4.2.18). Catalysed by anthranilate phosphoribosyltransferase: VCD_003171.
3) N-(5-Phospho-D-ribosyl)anthranilate <=> 1-(2-Carboxyphenylamino)-1-deoxy-D-ribulose 5-phosphate (R03509, EC 5.3.1.24). Catalysed by indole-3-glycerol phosphate synthase / phosphoribosylanthranilate isomerase: VCD_003172.
4) 1-(2-Carboxyphenylamino)-1-deoxy-D-ribulose 5-phosphate => Indoleglycerol phosphate. 1-(2-Carboxyphenylamino)-1-deoxy-D-ribulose 5-phosphate <=> Indoleglycerol phosphate + CO2 + H2O (R03508, EC 4.1.1.48). Catalysed by indole-3-glycerol phosphate synthase / phosphoribosylanthranilate isomerase: VCD_003172.
5) Indoleglycerol phosphate => L-Tryptophan. L-Serine + Indoleglycerol phosphate <=> L-Tryptophan + D-Glyceraldehyde 3-phosphate + H2O (R02722, EC 4.2.1.20). Catalysed by tryptophan synthase alpha chain: VCD_003174; tryptophan synthase beta chain: VCD_003173.

## Reaction sequence 7
1) Glycerone phosphate <=> D-Glyceraldehyde 3-phosphate. D-Glyceraldehyde 3-phosphate <=> Glycerone phosphate (R01015, EC 5.3.1.1). Catalysed by triosephosphate isomerase (TIM): VCD_001697.
2) D-Glyceraldehyde 3-phosphate <=> 3-Phospho-D-glyceroyl phosphate. D-Glyceraldehyde 3-phosphate + Orthophosphate + NAD+ <=> 3-Phospho-D-glyceroyl phosphate + NADH + H+ (R01061, EC 1.2.1.12). Catalysed by glyceraldehyde 3-phosphate dehydrogenase (phosphorylating): VCD_000485, VCD_002367.
3) 3-Phospho-D-glyceroyl phosphate <=> 3-Phospho-D-glycerate. ATP + 3-Phospho-D-glycerate <=> ADP + 3-Phospho-D-glyceroyl phosphate (R01512, EC 2.7.2.3). Catalysed by phosphoglycerate kinase: VCD_001128.
4) 3-Phospho-D-glycerate <=> 2-Phospho-D-glycerate. 2-Phospho-D-glycerate <=> 3-Phospho-D-glycerate (R01518, EC 5.4.2.12). Catalysed by 2,3-bisphosphoglycerate-independent phosphoglycerate mutase: VCD_001288.
5) 2-Phospho-D-glycerate <=> Phosphoenolpyruvate. 2-Phospho-D-glycerate <=> Phosphoenolpyruvate + H2O (R00658, EC 4.2.1.11). Catalysed by enolase 1/2/3: VCD_001907.
6) Phosphoenolpyruvate => Pyruvate. ATP + Pyruvate <=> ADP + Phosphoenolpyruvate (R00200, EC 2.7.1.40). Catalysed by pyruvate kinase: VCD_000611, VCD_001121, VCD_002359.

## Reaction sequence 8
1) L-Glutamate => N-Acetyl-L-glutamate. Acetyl-CoA + L-Glutamate <=> CoA + N-Acetyl-L-glutamate (R00259, EC 2.3.1.1). Catalysed by amino-acid N-acetyltransferase: VCD_002027; N-acetylglutamate synthase: VCD_000868.
2) N-Acetyl-L-glutamate => N-Acetyl-L-glutamate 5-phosphate. ATP + N-Acetyl-L-glutamate <=> ADP + N-Acetyl-L-glutamate 5-phosphate (R02649, EC 2.7.2.8). Catalysed by acetylglutamate kinase: VCD_001720.
3) N-Acetyl-L-glutamate 5-phosphate => N-Acetyl-L-glutamate 5-semialdehyde. N-Acetyl-L-glutamate 5-semialdehyde + Orthophosphate + NADP+ <=> N-Acetyl-L-glutamate 5-phosphate + NADPH + H+ (R03443, EC 1.2.1.38). Catalysed by N-acetyl-gamma-glutamyl-phosphate reductase: VCD_001719.
4) N-Acetyl-L-glutamate 5-semialdehyde => N-Acetylornithine. N-Acetylornithine + 2-Oxoglutarate <=> N-Acetyl-L-glutamate 5-semialdehyde + L-Glutamate (R02283, EC 2.6.1.11). Catalysed by acetylornithine/N-succinyldiaminopimelate aminotransferase: VCD_001745.
5) N-Acetylornithine => L-Ornithine. N-Acetylornithine + H2O <=> Acetate + L-Ornithine (R00669, EC 3.5.1.16). Catalysed by acetylornithine deacetylase: VCD_001718.

## Reaction sequence 9 (genes listed for only part of it)
1) D-Fructose 6-phosphate + D-Glyceraldehyde 3-phosphate <=> D-Erythrose 4-phosphate + D-Xylulose 5-phosphate (R01067, EC 2.2.1.1). Catalysed by transketolase: VCD_000697, VCD_001133.
2) D-Erythrose 4-phosphate + D-Fructose 6-phosphate <=> Sedoheptulose 7-phosphate + D-Glyceraldehyde 3-phosphate. Sedoheptulose 7-phosphate + D-Glyceraldehyde 3-phosphate <=> D-Erythrose 4-phosphate + D-Fructose 6-phosphate (R08575, EC 2.2.1.2). Catalysed by transaldolase: VCD_000698.
3) Sedoheptulose 7-phosphate + D-Glyceraldehyde 3-phosphate <=> D-Ribose 5-phosphate + D-Xylulose 5-phosphate (R01641, EC 2.2.1.1). Catalysed by transketolase: VCD_000697, VCD_001133.
4) D-Xylulose 5-phosphate <=> D-Ribulose 5-phosphate. D-Ribulose 5-phosphate <=> D-Xylulose 5-phosphate (R01529, EC 5.1.3.1). Catalysed by ribulose-phosphate 3-epimerase: VCD_001738.
5) D-Ribulose 5-phosphate <=> D-Ribose 5-phosphate. Reaction R01056. No gene is listed for this step.

## Reaction sequence 10
1) 3-Phospho-D-glycerate <=> 3-Phosphonooxypyruvate. 3-Phospho-D-glycerate + NAD+ <=> 3-Phosphonooxypyruvate + NADH + H+ (R01513, EC 1.1.1.95). Catalysed by D-3-phosphoglycerate dehydrogenase / 2-oxoglutarate reductase: VCD_000692, VCD_001875.
2) 3-Phosphonooxypyruvate <=> O-Phospho-L-serine. O-Phospho-L-serine + 2-Oxoglutarate <=> 3-Phosphonooxypyruvate + L-Glutamate (R04173, EC 2.6.1.52). Catalysed by phosphoserine aminotransferase: VCD_003184.
3) O-Phospho-L-serine => L-Serine. O-Phospho-L-serine + H2O <=> L-Serine + Orthophosphate (R00582, EC 3.1.3.3). Catalysed by phosphoserine phosphatase: VCD_002003.

## Reaction sequence 11
1) Chorismate <=> Prephenate (R01715, EC 5.4.99.5). Catalysed by chorismate mutase / prephenate dehydratase: VCD_003617; chorismate mutase / prephenate dehydrogenase: VCD_003625.
2) Prephenate => Phenylpyruvate. Prephenate <=> Phenylpyruvate + H2O + CO2 (R01373, EC 4.2.1.51). Catalysed by chorismate mutase / prephenate dehydratase: VCD_003617.
3) Phenylpyruvate => L-Phenylalanine. L-Phenylalanine + 2-Oxoglutarate <=> Phenylpyruvate + L-Glutamate (R00694, EC 2.6.1.1, 2.6.1.57, 2.6.1.9). Catalysed by aspartate aminotransferase: VCD_000814; histidinol-phosphate aminotransferase: VCD_003208; aromatic-amino-acid transaminase: VCD_003058.

## Reaction sequence 12
1) Chorismate => Prephenate. Reaction R01715 (VCD_003617, VCD_003625), as in step 1 of reaction sequence 11.
2) Prephenate => 3-(4-Hydroxyphenyl)pyruvate. Prephenate + NAD+ <=> 3-(4-Hydroxyphenyl)pyruvate + CO2 + NADH + H+ (R01728, EC 1.3.1.12). Catalysed by chorismate mutase / prephenate dehydrogenase: VCD_003625.
3) 3-(4-Hydroxyphenyl)pyruvate => L-Tyrosine. L-Tyrosine + 2-Oxoglutarate <=> 3-(4-Hydroxyphenyl)pyruvate + L-Glutamate (R00734, EC 2.6.1.1, 2.6.1.57, 2.6.1.9). Catalysed by aspartate aminotransferase: VCD_000814; histidinol-phosphate aminotransferase: VCD_003208; aromatic-amino-acid transaminase: VCD_003058.

## Reaction sequence 13
1) Oxaloacetate + Acetyl-CoA => Citrate. Citrate + CoA <=> Acetyl-CoA + H2O + Oxaloacetate (R00351, EC 2.3.3.1, 2.3.3.5). Catalysed by citrate synthase: VCD_002275; 2-methylcitrate synthase: VCD_003002.
2) Citrate => Isocitrate. Citrate <=> cis-Aconitate + H2O (R01325, EC 4.2.1.3). Catalysed by aconitate hydratase 2 / 2-methylisocitrate dehydratase: VCD_003805. Then: Isocitrate <=> cis-Aconitate + H2O (R01900, EC 4.2.1.3). Catalysed by aconitate hydratase 2 / 2-methylisocitrate dehydratase: VCD_003805. Alternatively: Citrate <=> Isocitrate (R01324, EC 4.2.1.3). Catalysed by aconitate hydratase 2 / 2-methylisocitrate dehydratase: VCD_003805.
3) Isocitrate => 2-Oxoglutarate. Isocitrate + NADP+ <=> Oxalosuccinate + NADPH + H+ (R01899, EC 1.1.1.42). Catalysed by isocitrate dehydrogenase: VCD_003201. Then: Oxalosuccinate <=> 2-Oxoglutarate + CO2 (R00268, EC 1.1.1.42). Catalysed by isocitrate dehydrogenase: VCD_003201. Alternatively: Isocitrate + NADP+ <=> 2-Oxoglutarate + CO2 + NADPH + H+ (R00267, EC 1.1.1.42). Catalysed by isocitrate dehydrogenase: VCD_003201.

## Reaction sequence 14
1) L-Glutamate => L-Glutamyl 5-phosphate. ATP + L-Glutamate <=> ADP + L-Glutamyl 5-phosphate (R00239, EC 2.7.2.11). Catalysed by glutamate 5-kinase: VCD_002068.
2) L-Glutamyl 5-phosphate => L-Glutamate 5-semialdehyde. L-Glutamate 5-semialdehyde + Orthophosphate + NADP+ <=> L-Glutamyl 5-phosphate + NADPH + H+ (R03313, EC 1.2.1.41). Catalysed by glutamate-5-semialdehyde dehydrogenase: VCD_002069.
3) L-Glutamate 5-semialdehyde => (S)-1-Pyrroline-5-carboxylate. L-Glutamate 5-semialdehyde <=> (S)-1-Pyrroline-5-carboxylate + H2O (R03314). Non-enzymatic.
4) (S)-1-Pyrroline-5-carboxylate => L-Proline. L-Proline + NADP+ <=> (S)-1-Pyrroline-5-carboxylate + NADPH + H+ (R01251, EC 1.5.1.2). Catalysed by pyrroline-5-carboxylate reductase: VCD_001147.

## Reaction sequence 15
1) Carbamoyl phosphate + L-Ornithine => L-Citrulline. Carbamoyl phosphate + L-Ornithine <=> Orthophosphate + L-Citrulline (R01398, EC 2.1.3.3). Catalysed by ornithine carbamoyltransferase: VCD_001849.
2) L-Citrulline + L-Aspartate => N-(L-Arginino)succinate. ATP + L-Citrulline + L-Aspartate <=> AMP + Diphosphate + N-(L-Arginino)succinate (R01954, EC 6.3.4.5). Catalysed by argininosuccinate synthase: VCD_001721.
3) N-(L-Arginino)succinate => L-Arginine + Fumarate. N-(L-Arginino)succinate <=> Fumarate + L-Arginine (R01086, EC 4.3.2.1). Catalysed by argininosuccinate lyase: VCD_001723.

## Reaction sequence 16
1) L-Serine => O-Acetyl-L-serine. L-Serine + Acetyl-CoA <=> O-Acetyl-L-serine + CoA (R00586, EC 2.3.1.30). Catalysed by serine O-acetyltransferase: VCD_001715, VCD_003411, VCD_003415.
2) O-Acetyl-L-serine + Hydrogen sulfide => L-Cysteine. O-Acetyl-L-serine + Hydrogen sulfide <=> L-Cysteine + Acetate (R00897, EC 2.5.1.47). Catalysed by cysteine synthase: VCD_003370.

## Reaction sequence 17 (genes listed for only part of it)
1) Pyruvate => (R)-2-Methylmalate. Reaction R07399. No gene is listed for this step.
2) (R)-2-Methylmalate => 2-Methylmaleate. (R)-2-Methylmalate <=> 2-Methylmaleate + H2O (R03896, EC 4.2.1.35). Catalysed by 3-isopropylmalate/(R)-2-methylmalate dehydratase large subunit: VCD_001864; 3-isopropylmalate/(R)-2-methylmalate dehydratase small subunit: VCD_001863.
3) 2-Methylmaleate => D-erythro-3-Methylmalate. 2-Methylmaleate + H2O <=> D-erythro-3-Methylmalate (R03898, EC 4.2.1.35). Catalysed by 3-isopropylmalate/(R)-2-methylmalate dehydratase large subunit: VCD_001864; 3-isopropylmalate/(R)-2-methylmalate dehydratase small subunit: VCD_001863.
4) D-erythro-3-Methylmalate => 2-Oxobutanoate. 2-Oxobutanoate + CO2 + NADH + H+ <=> D-erythro-3-Methylmalate + NAD+ (R00994, EC 1.1.1.85). Catalysed by 3-isopropylmalate dehydrogenase: VCD_001865.

## Reaction sequence 18 (genes listed for only part of it)
1) L-Methionine => S-Adenosyl-L-methionine. Orthophosphate + Diphosphate + S-Adenosyl-L-methionine <=> ATP + L-Methionine + H2O (R00177, EC 2.5.1.6). Catalysed by S-adenosylmethionine synthetase: VCD_001134.
2) S-Adenosyl-L-methionine => S-Adenosyl-L-homocysteine. Reaction R10404. No gene is listed for this step.
3) S-Adenosyl-L-homocysteine => S-Ribosyl-L-homocysteine. S-Adenosyl-L-homocysteine + H2O <=> S-Ribosyl-L-homocysteine + Adenine (R00194, EC 3.2.2.9). Catalysed by adenosylhomocysteine nucleosidase: VCD_001972.
4) S-Ribosyl-L-homocysteine => L-Homocysteine. S-Ribosyl-L-homocysteine <=> (S)-4,5-Dihydroxypentane-2,3-dione + L-Homocysteine (R01291, EC 4.4.1.21). Catalysed by S-ribosylhomocysteine lyase: VCD_001049.
5) L-Homocysteine => L-Cystathionine. Reaction R10305. No gene is listed for this step.
6) L-Cystathionine => L-Cysteine. Reaction R01001. No gene is listed for this step.

## Reaction sequence 19 (genes listed for only part of it)
1) D-Ribulose 5-phosphate + Formaldehyde <=> D-arabino-Hex-3-ulose 6-phosphate. Reaction R05338. No gene is listed for this step.
2) D-arabino-Hex-3-ulose 6-phosphate <=> D-Fructose 6-phosphate. Reaction R05339. No gene is listed for this step.
3) D-Fructose 6-phosphate <=> D-Fructose 1,6-bisphosphate. ATP + D-Fructose 6-phosphate <=> ADP + D-Fructose 1,6-bisphosphate (R00756, EC 2.7.1.11). Catalysed by 6-phosphofructokinase 1: VCD_001679.
4) D-Fructose 1,6-bisphosphate <=> D-Glyceraldehyde 3-phosphate. D-Fructose 1,6-bisphosphate <=> Glycerone phosphate + D-Glyceraldehyde 3-phosphate (R01068, EC 4.1.2.13). Catalysed by fructose-bisphosphate aldolase, class II: VCD_001127.

## Further reactions
N-Acetyl-L-citrulline => L-Citrulline. N-Acetyl-L-citrulline + H2O <=> Acetate + L-Citrulline (R09107, EC 3.5.1.16). Catalysed by acetylornithine deacetylase: VCD_001718.
L-Threonine => 2-Oxobutanoate. L-Threonine <=> 2-Oxobutanoate + Ammonia (R00996, EC 4.3.1.19). Catalysed by threonine dehydratase: VCD_001495.
O-Phospho-L-homoserine => L-Threonine. O-Phospho-L-homoserine + H2O <=> L-Threonine + Orthophosphate (R01466, EC 4.2.3.1). Catalysed by threonine synthase: VCD_001987.
Prephenate => L-Arogenate. Oxaloacetate + L-Arogenate <=> L-Aspartate + Prephenate (R01731, EC 2.6.1.57). Catalysed by aromatic-amino-acid transaminase: VCD_003058.
L-Arogenate => L-Phenylalanine. L-Arogenate <=> L-Phenylalanine + H2O + CO2 (R00691, EC 4.2.1.51). Catalysed by chorismate mutase / prephenate dehydratase: VCD_003617.
D-Ribose 5-phosphate => 5-Phospho-alpha-D-ribose 1-diphosphate. ATP + D-Ribose 5-phosphate <=> AMP + 5-Phospho-alpha-D-ribose 1-diphosphate (R01049, EC 2.7.6.1). Catalysed by ribose-phosphate pyrophosphokinase: VCD_002195.
L-Aspartate 4-semialdehyde => L-2,4-Diaminobutanoate. L-Glutamate + L-Aspartate 4-semialdehyde <=> 2-Oxoglutarate + L-2,4-Diaminobutanoate (R06977, EC 2.6.1.76). Catalysed by diaminobutyrate-2-oxoglutarate transaminase: VCD_000500.
3-Methyl-2-oxobutanoic acid => alpha-Isopropylmalate. alpha-Isopropylmalate + CoA <=> Acetyl-CoA + 3-Methyl-2-oxobutanoic acid + H2O (R01213, EC 2.3.3.13). Catalysed by 2-isopropylmalate synthase: VCD_001866.
alpha-Isopropylmalate => (2R,3S)-3-Isopropylmalate. (2R,3S)-3-Isopropylmalate <=> alpha-Isopropylmalate (R10170, EC 4.2.1.33). Catalysed by 3-isopropylmalate/(R)-2-methylmalate dehydratase large subunit: VCD_001864; 3-isopropylmalate/(R)-2-methylmalate dehydratase small subunit: VCD_001863.
(2R,3S)-3-Isopropylmalate => 4-Methyl-2-oxopentanoate. (2R,3S)-3-Isopropylmalate + NAD+ <=> 4-Methyl-2-oxopentanoate + CO2 + NADH + H+ (R10052, EC 1.1.1.85). Catalysed by 3-isopropylmalate dehydrogenase: VCD_001865.
L-Aspartate <=> Oxaloacetate. L-Aspartate + 2-Oxoglutarate <=> Oxaloacetate + L-Glutamate (R00355, EC 2.6.1.1). Catalysed by aspartate aminotransferase: VCD_000814.
L-Aspartate => L-Asparagine. ATP + L-Aspartate + L-Glutamine + H2O <=> AMP + Diphosphate + L-Asparagine + L-Glutamate (R00578, EC 6.3.5.4). Catalysed by asparagine synthase (glutamine-hydrolysing): VCD_003347.
L-Glutamate => L-Glutamine. ATP + L-Glutamate + Ammonia <=> ADP + Orthophosphate + L-Glutamine (R00253, EC 6.3.1.2). Catalysed by glutamine synthetase: VCD_001622.
L-Glutamine => L-Glutamate. 2 L-Glutamate + NADP+ <=> L-Glutamine + 2-Oxoglutarate + NADPH + H+ (R00114, EC 1.4.1.13). Catalysed by glutamate synthase (NADPH) large chain: VCD_001975, VCD_001977; glutamate synthase (NADPH) small chain: VCD_001974, VCD_001976.
L-Threonine <=> Glycine. L-Threonine <=> Glycine + Acetaldehyde (R00751, EC 4.1.2.48). Catalysed by threonine aldolase: VCD_000555.
Glycine <=> L-Serine. 5,10-Methylenetetrahydrofolate + Glycine + H2O <=> Tetrahydrofolate + L-Serine (R00945, EC 2.1.2.1). Catalysed by glycine hydroxymethyltransferase: VCD_000996, VCD_003394.
L-Serine => Pyruvate. L-Serine <=> Pyruvate + Ammonia (R00220, EC 4.3.1.17, 4.3.1.19). Catalysed by L-serine dehydratase: VCD_000658, VCD_003036; threonine dehydratase: VCD_001495.
2-Oxoglutarate <=> L-Glutamate. L-Alanine + 2-Oxoglutarate <=> Pyruvate + L-Glutamate (R00258, EC 2.6.1.2). Catalysed by alanine-synthesizing transaminase: VCD_002390.
(S)-1-Pyrroline-5-carboxylate => L-Proline. L-Proline + NAD+ <=> (S)-1-Pyrroline-5-carboxylate + NADH + H+ (R01248, EC 1.5.1.2). Catalysed by pyrroline-5-carboxylate reductase: VCD_001147.
O-Phospho-L-serine => L-Cysteine. O-Phospho-L-serine + Hydrogen sulfide <=> L-Cysteine + Orthophosphate (R07274, EC 2.5.1.47). Catalysed by cysteine synthase: VCD_003370.
L-Phenylalanine => L-Tyrosine. Tetrahydrobiopterin + L-Phenylalanine + Oxygen <=> Dihydrobiopterin + L-Tyrosine + H2O (R01795, EC 1.14.16.1). Catalysed by phenylalanine-4-hydroxylase: VCD_000497.
L-Histidinol => L-Histidine. L-Histidinol + 2 NAD+ + H2O <=> L-Histidine + 2 NADH + 2 H+ (R01158, EC 1.1.1.23). Catalysed by histidinol dehydrogenase: VCD_003209.
L-Leucine <=> 4-Methyl-2-oxopentanoate. L-Leucine + 2-Oxoglutarate <=> 4-Methyl-2-oxopentanoate + L-Glutamate (R01090, EC 2.6.1.42). Catalysed by branched-chain amino acid aminotransferase: VCD_001497.

This pathway is Biosynthesis of amino acids - Vibrio cholerae O1 MJ-1236.
KEGG pathway vcj01230
Class: Pathway map

This map presents a modular architecture of the biosynthesis pathways of twenty amino acids, which may be viewed as consisting of the core part and its extensions. The core part is the KEGG module for conversion of three-carbon compounds from glyceraldehyde-3P to pyruvate, together with the pathways around serine and glycine. This KEGG module is the most conserved one in the KEGG MODULE database and is found in almost all the completely sequenced genomes. The extensions are the pathways containing the reaction modules RM001, RM033, RM032, and RM002 for biosynthesis of branched-chain amino acids (left) and basic amino acids (bottom), and the pathways for biosynthesis of histidine and aromatic amino acids (top right). It is interesting to note that the so-called essential amino acids that cannot be synthesized in human and other organisms generally appear in these extensions. Furthermore, the bottom extension of basic amino acids appears to be most divergent containing multiple pathways for lysine biosynthesis and multiple gene sets for arginine biosynthesis.

## Modules complete in this genome
Valine/isoleucine biosynthesis, pyruvate => valine / 2-oxobutanoate => isoleucine (M00019)
Serine biosynthesis, glycerate-3P => serine (M00020)
Cysteine biosynthesis, serine => cysteine (M00021)
Shikimate pathway, phosphoenolpyruvate + erythrose-4P => chorismate (M00022)
Tryptophan biosynthesis, chorismate => tryptophan (M00023)
Phenylalanine biosynthesis, chorismate => phenylpyruvate => phenylalanine (M00024)
Tyrosine biosynthesis, chorismate => HPP => tyrosine (M00025)
Histidine biosynthesis, PRPP => histidine (M00026)
Ornithine biosynthesis, glutamate => ornithine (M00028)
Ectoine biosynthesis, aspartate => ectoine (M00033)
Citrate cycle, first carbon oxidation, oxaloacetate => 2-oxoglutarate (M00010)
Glycolysis, core module involving three-carbon compounds (M00002)
PRPP biosynthesis, ribose-5P => PRPP (M00005)
Pentose phosphate pathway, non-oxidative phase, fructose-6P => ribose-5P (M00007)
Proline biosynthesis, glutamate => proline (M00015)
Lysine biosynthesis, succinyl-DAP pathway, aspartate => lysine (M00016)
Methionine biosynthesis, aspartate => homoserine => methionine (M00017)
Threonine biosynthesis, aspartate => homoserine => threonine (M00018)
Isoleucine biosynthesis, threonine => 2-oxobutanoate => isoleucine (M00570)
Leucine biosynthesis, 2-oxoisovalerate => 2-oxoisocaproate (M00432)
Arginine biosynthesis, ornithine => arginine (M00844)
